AGORA2 Streptococcus sp GMD5S: Glycine, serine, alanine, and threonine metabolism
Organism: Streptococcus sp GMD5S
9 reactions and 8 genes.

1. aspartate kinase, irreversible
   L-aspartate + ATP => 4-Phospho-L-aspartate + ADP  (cytosol)
   Genes: GMD5S_RS0200135

2. aspartate-semialdehyde dehydrogenase, EC 1.2.1.11
   L-Aspartate 4-semialdehyde + NADP+ + phosphate <=> 4-Phospho-L-aspartate + H+ + NADPH  (cytosol)
   Genes: GMD5S_RS0205170
   MetaNetX MNXR832

3. homoserine dehydrogenase (NADH), EC 1.1.1.3
   L-homoserine + NAD+ <=> L-Aspartate 4-semialdehyde + H+ + NADH  (cytosol)
   Genes: GMD5S_RS0204510
   MetaNetX MNXR3044

4. homoserine dehydrogenase (NADPH), EC 1.1.1.3
   L-homoserine + NADP+ <=> L-Aspartate 4-semialdehyde + H+ + NADPH  (cytosol)
   Genes: GMD5S_RS0204510
   MetaNetX MNXR3045

5. homoserine kinase, EC 2.7.1.39
   ATP + L-homoserine => ADP + H+ + O-phosphonato-L-homoserine(2-)  (cytosol)
   Genes: GMD5S_RS0204515
   Rhea 13988; KEGG R01771; MetaNetX MNXR100737

6. Threonine Synthase, EC 4.2.3.1
   H2O + O-phosphonato-L-homoserine(2-) => phosphate + L-threonine  (cytosol)
   Genes: GMD5S_RS0207670
   KEGG R01466; MetaNetX MNXR104846

7. L-Threonine Deaminase, EC 4.3.1.19
   L-threonine => 2-Oxobutanoate + Ammonium  (cytosol)
   Genes: GMD5S_RS0200630
   KEGG R00996; MetaNetX MNXR104714

8. Phosphoserine Phosphatase (L-Serine), EC 3.1.3.3
   H2O + O-Phospho-L-serine => phosphate + L-serine  (cytosol)
   Genes: GMD5S_RS0201800
   Rhea 21211; KEGG R00582; MetaNetX MNXR103260

9. Glycine Hydroxymethyltransferase, Reversible, EC 2.1.2.1
   L-serine + 5,6,7,8-Tetrahydrofolate <=> Glycine + H2O + 5,10-Methylenetetrahydrofolate  (cytosol)
   Genes: GMD5S_RS0207405
   Rhea 15484; KEGG R00945; MetaNetX MNXR100142